Path2Models BMID000000141911: Benzoate degradation
Organism: Acidianus hospitalis (strain W1)
4 reactions and 6 genes.
The model assigns no subsystems; reactions are grouped by the KEGG pathway of their KEGG reaction, so a group may be only a fragment of its pathway. Arrows are two-way because the pipeline did not curate directions.

1. Acetyl-CoA:acetyl-CoA C-acetyltransferase, EC 2.3.1.16, 2.3.1.9
   CoA + acetoacetyl-CoA(4-) ⇌ 2 acetyl-CoA(4-)  (intracellular)
   Genes: AHOS_RS11250

2. acetaldehyde:NAD+ oxidoreductase (CoA-acetylating), EC 1.2.1.10
   H(+) + NADH(2-) + acetyl-CoA(4-) ⇌ CoA + acetaldehyde + NAD(+)  (intracellular)
   Genes: MetaCyc_GHY6_275_MONOMER or MetaCyc_GHY6_325_MONOMER or MetaCyc_GHY6_2293_MONOMER

3. (S)-3-Hydroxybutanoyl-CoA:NADP+ oxidoreductase, EC 1.1.1.157, 1.1.1.35
   H(+) + acetoacetyl-CoA(4-) + NADPH ⇌ (S)-3-hydroxybutanoyl-CoA(4-) + NADP(+)  (intracellular)
   Genes: AHOS_RS11765

4. (S)-3-Hydroxybutanoyl-CoA hydro-lyase, EC 4.2.1.-, 4.2.1.116, 4.2.1.17, 4.2.1.55
   H2O + crotonoyl-CoA(4-) ⇌ (S)-3-hydroxybutanoyl-CoA(4-)  (intracellular)
   Genes: MetaCyc_GHY6_1131_MONOMER

Genes: AHOS_RS11250, AHOS_RS11765, MetaCyc_GHY6_1131_MONOMER, MetaCyc_GHY6_275_MONOMER, MetaCyc_GHY6_325_MONOMER, MetaCyc_GHY6_2293_MONOMER